Roseibacterium-elongatum (paromita98/RECONSTRUCTION-OF-GENOME-SCALE-METABOLIC-MODEL): ethanolamine utilization
Organism: Roseicyclus elongatus
22 reactions and 2 genes.

reaction | equation | compartment | EC | gene rule | PMID
ATP:acetate phosphotransferase | ATP + Acetate <-> ADP + Acetylphosphate | cytosol | 2.7.2.15, 2.7.2.1 | - | -
acetyl-CoA:phosphate acetyltransferase | Phosphate + Acetyl-CoA <-> CoA + Acetylphosphate | cytosol | 2.3.1.8 | - | -
ethanolamine ammonia-lyase (acetaldehyde-forming) | Aminoethanol -> NH3 + Acetaldehyde | cytosol | 4.3.1.7 | NZ_CP004372_1_2229072_2230379 | -
acetaldehyde:NAD+ oxidoreductase (CoA-acetylating) | NAD + CoA + Acetaldehyde <-> H+ + NADH + Acetyl-CoA | cytosol | 1.2.1.10 | - | -
Ethanol:NAD+ oxidoreductase | NAD + Ethanol <-> H+ + NADH + Acetaldehyde | cytosol | 1.1.1.1 | - | -
Glycerol:NAD+ oxidoreductase | NAD + Glycerol <-> H+ + NADH + D-Glyceraldehyde | cytosol | 1.1.1.1 | - | -
butanal:NAD+ oxidoreductase (CoA-acylating) | NAD + CoA + Butanal <-> H+ + NADH + Butyryl-CoA | cytosol | 1.2.1.10 | - | -
Retinol:NAD+ oxidoreductase | NAD + Retinol <-> H+ + NADH + Retinal | cytosol | 1.1.1.105 | NZ_CP004372_1_1499462_1498662 | -
Propane-1,3-diol:NAD+ 1-oxidoreductase | H+ + NADH + Propanal <-> NAD + Optal | cytosol | 1.1.1.1 | - | -
Phenylethylalcohol:NAD+ oxidoreductase | NAD + 2-phenylethanol <-> H+ + NADH + alpha-Tolualdehyde | cytosol | 1.1.1.1 | - | -
4-Hydroxyphenylethanol:NAD+ oxidoreductase | NAD + Tyrosol <-> H+ + NADH + 4-Hydroxyphenylacetaldehyde | cytosol | 1.1.1.1 | - | -
rxn03282 | NAD + 5beta-Cholestane-3alpha,7alpha,26-triol <-> H+ + NADH + 3alpha,7alpha-Dihydroxy-5beta-cholestan-26-al | cytosol | 1.1.1.1 | - | -
3,4-Dihydroxyphenylethyleneglycol:NAD+ oxidoreductase | NAD + 3,4-Dihydroxyphenylethyleneglycol <-> H+ + NADH + 3,4-Dihydroxymandelaldehyde | cytosol | 1.1.1.1 | - | -
3-Methylbutanol:NAD(P) oxidoreductase | NAD + Isoamyl alcohol <-> H+ + NADH + 3-Methylbutanal | cytosol | 1.1.1.1 | - | -
1-hydroxymethylnaphthalene:NAD+ oxidoreductase | NAD + 1-Naphthalenemethanol <-> H+ + NADH + 1-Naphthaldehyde | cytosol | 1.1.1.1 | - | -
(2-naphthyl)methanol:NAD+ oxidoreductase | NAD + (2-Naphthyl)methanol <-> H+ + NADH + 2-Naphthaldehyde | cytosol | 1.1.1.1 | - | -
Trichloroethanol:NAD+ oxidoreductase | H+ + NADH + Chloral hydrate -> H2O + NAD + Trichloroethanol | cytosol | 1.1.1.1 | - | -
alcophosphamide:NAD+ oxidoreductase | H+ + NADH + Aldophosphamide <-> NAD + Alcophosphamide | cytosol | 1.1.1.1 | - | -
2-phenyl-1,3-propanediol monocarbamate:NAD+ oxidoreductase | NAD + 2-Phenyl-1,3-propanediol monocarbamate <-> H+ + NADH + 3-Carbamoyl-2-phenylpropionaldehyde | cytosol | 1.1.1.1 | - | -
4-hydroxy-5-phenyltetrahydro-1,3-oxazin-2-one:NAD+ oxidoreductase | NAD + 4-Hydroxy-5-phenyltetrahydro-1,3-oxazin-2-one <-> H+ + NADH + 5-Phenyl-1,3-oxazinane-2,4-dione | cytosol | 1.1.1.1 | - | -
trans-3-Chloro-2-propene-1-ol:NAD+ oxidoreductase | NAD + trans-3-Chloro-2-propene-1-ol <-> H+ + NADH + 3-Chloroallyl aldehyde | cytosol | 1.1.1.1 | - | -
cis-3-Chloro-2-propene-1-ol:NAD+ oxidoreductase | NAD + cis-3-Chloro-2-propene-1-ol <-> H+ + NADH + cis-3-Chloroallyl aldehyde | cytosol | 1.1.1.1 | - | -